KBase model GCF_000013985.1: Galactose metabolism
Organism: Sphingopyxis alaskensis RB2256
4 reactions and 7 genes.
The model file names no subsystems; reactions are grouped by the subsystem or pathway that their identifiers have in BiGG, VMH, KEGG or MetaCyc, so a group may be only a fragment of its pathway.

reaction | equation | compartment | EC | gene rule | PMID
rxn02173_c0: D-Galactonate hydro-lyase | D-Galactonate -> H2O + 2-Dehydro-3-deoxy-D-galactonate | cytosol | 4.2.1.6 | SALA_RS03725 | -
rxn02429_c0: ATP:2-dehydro-3-deoxy-galactonokinase | ATP + 2-Dehydro-3-deoxy-D-galactonate <-> ADP + H+ + 2-Dehydro-3-deoxy-D-galactonate 6-phosphate | cytosol | 2.7.1.178, 2.7.1.58 | SALA_RS03730 | -
rxn00783_c0: 2-dehydro-3-deoxy-D-galactonate-6-phosphate D-glyceraldehyde-3-phosphate-lyase (pyruvate-forming) | 2-Dehydro-3-deoxy-D-galactonate 6-phosphate <-> Pyruvate + Glyceraldehyde3-phosphate | cytosol | 4.1.2.21, 4.1.2.55 | SALA_RS03735 | -
rxn00214_c0: UDPglucose 4-epimerase | UDP-glucose <-> UDP-galactose | cytosol | 5.1.3.2 | SALA_RS10815 and SALA_RS08055 and SALA_RS07910 and SALA_RS13010 | -